One subsystem of AGORA2 Mycobacterium abscessus 4S 0206, a genome-scale metabolic model of Mycobacterium abscessus 4S 0206, version 2.01: 4 reactions and 2 genes.
Reactions are grouped by the subsystem they have in other AGORA2 strains.

1. Myo-inositol-1-phosphate isomerase, EC 5.5.1.4
   1D-myo-inositol 1-phosphate(2-) <-> D-Glucose 6-phosphate  (cytoplasm)
   Genes: HJ80_RS00530
   MetaNetX MNXR69445

2. Myo-Inositol 1-Phosphatase, EC 3.1.3.25
   H2O + 1D-myo-inositol 1-phosphate(2-) -> myo-inositol + phosphate  (cytoplasm)
   Genes: HJ80_RS09810
   Rhea 27673; KEGG R01185; MetaNetX MNXR101570

3. Myo-Inositol 3-Phosphatase, EC 3.1.3.25
   H2O + 1D-myo-inositol 3-phosphate(2-) -> myo-inositol + phosphate  (cytoplasm)
   Genes: HJ80_RS09810
   Rhea 30742; KEGG R01187; MetaNetX MNXR101574

4. Myo-Inositol 4-Phosphatase, EC 3.1.3.25
   H2O + 1D-myo-inositol 4-phosphate(2-) -> myo-inositol + phosphate  (cytoplasm)
   Genes: HJ80_RS09810
   Rhea 30738; KEGG R01186; MetaNetX MNXR101579

Genes: HJ80_RS00530, HJ80_RS09810

Subsystem: Inositol phosphate metabolism